One subsystem of Path2Models BMID000000140576, a genome-scale metabolic model of Salmonella typhimurium (strain ATCC 68169 / UK-1): 4 reactions and 1 gene.
The model assigns no subsystems; reactions are grouped by the KEGG pathway of their KEGG reaction, so a group may be only a fragment of its pathway. Arrows are two-way because the pipeline did not curate directions.

reaction | equation | compartment | EC | gene rule | PMID
Plasmanylcholine 2-acylhydrolase | 1-alkyl-sn-glycero-3-phosphocholine + fatty acid anion <=> 2-acyl-1-alkyl-sn-glycero-3-phosphocholine + H2O | intracellular | 3.1.1.4 | STMUK_3942 | -
Acyl-CoA:1-alkyl-sn-glycero-3-phosphocholine O-acyltransferase | 1-alkyl-sn-glycero-3-phosphocholine + acyl-CoA <=> CoA + 2-acyl-1-alkyl-sn-glycero-3-phosphocholine | intracellular | 2.3.1.23, 2.3.1.63 | STMUK_3942 | -
Plasmenylethanolamine 2-acylhydrolase | 1-(alk-1-enyl)-sn-glycero-3-phosphoethanolamine + fatty acid anion <=> 1-(alk-1-enyl)-2-acyl-sn-glycero-3-phosphoethanolamine + H2O | intracellular | 3.1.1.4 | STMUK_3942 | -
Acyl-CoA:1-alkenylglycerophosphoethanolamine O-acyltransferase | CoA + 1-(alk-1-enyl)-2-acyl-sn-glycero-3-phosphoethanolamine <=> acyl-CoA + 1-(alk-1-enyl)-sn-glycero-3-phosphoethanolamine | intracellular | 2.3.1.121 | STMUK_3942 | -

Subsystem: Ether lipid metabolism